One subsystem of Faecimonas_intestinavium_corn_gapFilled_adapted (ParkinsonLab/Chicken_microbiome), a genome-scale metabolic model of an organism or community that the file does not name: 4 reactions and 3 genes.

reaction | equation | compartment | EC | gene rule | PMID
acetaldehyde:NAD+ oxidoreductase (CoA-acetylating) | NAD + CoA + Acetaldehyde <=> H+ + NADH + Acetyl-CoA | cytosol | 1.2.1.10 | k141_610_11581_14142 | -
pyruvate ferredoxin oxidoreductase | H+ + Acetyl-CoA + CO2 + 2 Reducedferredoxin <=> Pyruvate + CoA + 2 Oxidizedferredoxin | cytosol | 1.2.7.1 | k141_700_6402_2998 | -
butanal:NAD+ oxidoreductase (CoA-acylating) | NAD + CoA + Butanal <=> H+ + NADH + Butyryl-CoA | cytosol | 1.2.1.57 | k141_610_11581_14142 | -
Propane-1,3-diol:NAD+ 1-oxidoreductase | H+ + NADH + Propanal <=> NAD + Optal | cytosol | 1.1.1.202 | k141_595_3398_4549 or k141_610_11581_14142 | -

Genes: k141_610_11581_14142, k141_595_3398_4549, k141_700_6402_2998

Subsystem: pyruvate fermentation to ethanol III